Pathway: Arginine and proline metabolism - Actinoplanes sp. N902-109
KEGG pathway actn00330
Organism: Actinoplanes sp. N902-109 (Prokaryotes > Bacteria > Actinomycetota > Actinoplanes)
Genes are placed on KEGG's reference pathway by orthology. The organism may not use every step.
Class: Metabolism > Amino acid metabolism

Proline metabolism (module M00972, complete in this genome)
1) L-Ornithine <=> L-Glutamate 5-semialdehyde. L-Ornithine + 2-Oxoglutarate <=> L-Glutamate 5-semialdehyde + L-Glutamate (R00667, EC 2.6.1.13). Catalysed by ornithine--oxo-acid transaminase: argD (L083_7179).
2) L-Glutamate 5-semialdehyde <=> (S)-1-Pyrroline-5-carboxylate. L-Glutamate 5-semialdehyde <=> (S)-1-Pyrroline-5-carboxylate + H2O (R03314). Non-enzymatic.
3) (S)-1-Pyrroline-5-carboxylate <=> L-Proline. L-Proline + NAD+ <=> (S)-1-Pyrroline-5-carboxylate + NADH + H+ (R01248, EC 1.5.1.2). Catalysed by pyrroline-5-carboxylate reductase: proC (L083_1936). Alternatively: L-Proline + NADP+ <=> (S)-1-Pyrroline-5-carboxylate + NADPH + H+ (R01251, EC 1.5.1.2). Catalysed by pyrroline-5-carboxylate reductase: proC.
4) L-Proline => (S)-1-Pyrroline-5-carboxylate. L-Proline + Quinone <=> (S)-1-Pyrroline-5-carboxylate + Hydroquinone (R01253, EC 1.5.5.2). Catalysed by proline dehydrogenase: L083_2277, L083_7658.

Polyamine biosynthesis, arginine => ornithine => putrescine (module M00134, complete in this genome)
1) L-Arginine => L-Ornithine. L-Arginine + H2O <=> L-Ornithine + Urea (R00551, EC 3.5.3.1). Catalysed by arginase: L083_6490. Alternatively: L-Arginine + 2 H2O <=> L-Ornithine + CO2 + 2 Ammonia (R13308, EC 3.5.3.27). Catalysed by arginine dihydrolase: L083_7178, L083_8142.
2) L-Ornithine => Putrescine. L-Ornithine <=> Putrescine + CO2 (R00670, EC 4.1.1.17). Catalysed by ornithine decarboxylase: L083_6508, L083_4184.

Proline biosynthesis, glutamate => proline (module M00015, complete in this genome)
1) L-Glutamate => L-Glutamyl 5-phosphate. ATP + L-Glutamate <=> ADP + L-Glutamyl 5-phosphate (R00239, EC 2.7.2.11). Catalysed by glutamate 5-kinase: proB (L083_0870).
2) L-Glutamyl 5-phosphate => L-Glutamate 5-semialdehyde. L-Glutamate 5-semialdehyde + Orthophosphate + NADP+ <=> L-Glutamyl 5-phosphate + NADPH + H+ (R03313, EC 1.2.1.41). Catalysed by glutamate-5-semialdehyde dehydrogenase: proA (L083_0868).
3) L-Glutamate 5-semialdehyde <=> (S)-1-Pyrroline-5-carboxylate. L-Glutamate 5-semialdehyde <=> (S)-1-Pyrroline-5-carboxylate + H2O (R03314). Non-enzymatic.
4) (S)-1-Pyrroline-5-carboxylate <=> L-Proline. Reaction R01251 (proC), as in step 3 of module M00972.

GABA biosynthesis, eukaryotes, putrescine => GABA (module M00135, complete in this genome)
1) Putrescine => N-Acetylputrescine. Reaction R01156. No gene is listed for this step.
2) N-Acetylputrescine => N4-Acetylaminobutanal. N-Acetylputrescine + H2O + Oxygen <=> N4-Acetylaminobutanal + Ammonia + Hydrogen peroxide (R04025, EC 1.4.3.4). Catalysed by monoamine oxidase: L083_4283.
3) N4-Acetylaminobutanal => 4-Acetamidobutanoate. N4-Acetylaminobutanal + NAD+ + H2O <=> 4-Acetamidobutanoate + NADH + H+ (R05050, EC 1.2.1.3). Catalysed by aldehyde dehydrogenase (NAD+): L083_7506, L083_7403.
4) 4-Acetamidobutanoate => 4-Aminobutanoate. Reaction R01987. No gene is listed for this step.

Further reactions
* L-Glutamate 5-semialdehyde => L-Glutamate. L-Glutamate 5-semialdehyde + NADP+ + H2O <=> L-Glutamate + NADPH + H+ (R13148, EC 1.2.1.88). Catalysed by 1-pyrroline-5-carboxylate dehydrogenase: L083_2276.
* N(omega)-Hydroxyarginine => Nitric oxide. 2 N(omega)-Hydroxyarginine + Reduced flavodoxin + 2 Oxygen <=> 2 L-Citrulline + 2 Nitric oxide + Oxidized flavodoxin + 2 H2O (R11713, EC 1.14.14.47). Catalysed by nitric-oxide synthase, bacterial: nos (L083_4136).
* 4-Guanidinobutanamide => 4-Guanidinobutanoate. 4-Guanidinobutanamide + H2O <=> 4-Guanidinobutanoate + Ammonia (R03180, EC 3.5.1.4). Catalysed by amidase: L083_1125, L083_6244.
* L-Arginine => N(omega)-Hydroxyarginine. 2 L-Arginine + 2 Reduced flavodoxin + 2 Oxygen <=> 2 N(omega)-Hydroxyarginine + 2 Oxidized flavodoxin + 2 H2O (R11712, EC 1.14.14.47). Catalysed by nitric-oxide synthase, bacterial: nos.
* 4-Aminobutyraldehyde => 4-Aminobutanoate. 4-Aminobutyraldehyde + NADP+ + H2O <=> 4-Aminobutanoate + NADPH + H+ (R01986, EC 1.2.1.3). Catalysed by aldehyde dehydrogenase (NAD+): L083_7506, L083_7403.
* 4-Aminobutyraldehyde => 4-Aminobutanoate. 4-Aminobutyraldehyde + NAD+ + H2O <=> 4-Aminobutanoate + NADH + H+ (R02549, EC 1.2.1.3). Catalysed by aldehyde dehydrogenase (NAD+): L083_7506, L083_7403.
* Putrescine => N-Acetylputrescine. Acetyl-CoA + Putrescine <=> CoA + N-Acetylputrescine (R01154, EC 2.3.1.57). Catalysed by diamine N-acetyltransferase: L083_1842.
* Putrescine => 4-Aminobutyraldehyde. Putrescine + 2-Oxoglutarate <=> 4-Aminobutyraldehyde + L-Glutamate (R01155, EC 2.6.1.82). Catalysed by putrescine aminotransferase: L083_2318.
* L-Glutamate 5-semialdehyde => L-Glutamate. L-Glutamate 5-semialdehyde + NAD+ + H2O <=> L-Glutamate + NADH + H+ (R00245, EC 1.2.1.88). Catalysed by 1-pyrroline-5-carboxylate dehydrogenase: L083_2276.
* (S)-1-Pyrroline-5-carboxylate => L-Glutamate. (S)-1-Pyrroline-5-carboxylate + NAD+ + 2 H2O <=> L-Glutamate + NADH + H+ (R00707, EC 1.2.1.88). Catalysed by 1-pyrroline-5-carboxylate dehydrogenase: L083_2276.
* L-1-Pyrroline-3-hydroxy-5-carboxylate => Hydroxyproline. Hydroxyproline + NAD+ <=> L-1-Pyrroline-3-hydroxy-5-carboxylate + NADH + H+ (R03291, EC 1.5.1.2). Catalysed by pyrroline-5-carboxylate reductase: proC.
* L-1-Pyrroline-3-hydroxy-5-carboxylate => Hydroxyproline. Hydroxyproline + NADP+ <=> L-1-Pyrroline-3-hydroxy-5-carboxylate + NADPH + H+ (R03293, EC 1.5.1.2). Catalysed by pyrroline-5-carboxylate reductase: proC.
* L-4-Hydroxyglutamate semialdehyde => L-erythro-4-Hydroxyglutamate. L-erythro-4-Hydroxyglutamate + NADH + H+ <=> L-4-Hydroxyglutamate semialdehyde + NAD+ + H2O (R05051, EC 1.2.1.88). Catalysed by 1-pyrroline-5-carboxylate dehydrogenase: L083_2276.
* L-erythro-4-Hydroxyglutamate => (4R)-4-Hydroxy-2-oxoglutarate. L-erythro-4-Hydroxyglutamate + 2-Oxoglutarate <=> (4R)-4-Hydroxy-2-oxoglutarate + L-Glutamate (R05052, EC 2.6.1.1). Catalysed by aspartate aminotransferase: L083_2740.
* L-1-Pyrroline-3-hydroxy-5-carboxylate => L-erythro-4-Hydroxyglutamate. L-1-Pyrroline-3-hydroxy-5-carboxylate + NAD+ + 2 H2O <=> L-erythro-4-Hydroxyglutamate + NADH + H+ (R04444, EC 1.2.1.88). Catalysed by 1-pyrroline-5-carboxylate dehydrogenase: L083_2276.
* L-1-Pyrroline-3-hydroxy-5-carboxylate => L-erythro-4-Hydroxyglutamate. L-1-Pyrroline-3-hydroxy-5-carboxylate + NADP+ + 2 H2O <=> L-erythro-4-Hydroxyglutamate + NADPH + H+ (R04445, EC 1.2.1.88). Catalysed by 1-pyrroline-5-carboxylate dehydrogenase: L083_2276.
* D-Proline => 1-Pyrroline-2-carboxylate. D-Proline + Oxygen <=> 1-Pyrroline-2-carboxylate + Hydrogen peroxide (R02894, EC 1.4.3.3). Catalysed by D-amino-acid oxidase: L083_4810, L083_3882, aao (L083_4798).

Modules complete in this genome
* Polyamine biosynthesis, arginine => ornithine => putrescine (M00134)
* GABA biosynthesis, eukaryotes, putrescine => GABA (M00135)
* Proline biosynthesis, glutamate => proline (M00015)
* Proline degradation, proline => glutamate (M00970)
* Proline metabolism (M00972)
